Pathway: Secondary bile acid biosynthesis - Bifidobacterium catenulatum DSM 16992 = JCM 1194 = LMG 11043
KEGG pathway bcat00121
Organism: Bifidobacterium catenulatum DSM 16992 = JCM 1194 = LMG 11043 (Prokaryotes > Bacteria > Actinomycetota > Bifidobacterium)
Genes are placed on KEGG's reference pathway by orthology. The organism may not use every step.
Class: Metabolism > Lipid metabolism

The secondary bile acids are derived from the primary bile acids by the enzymatic action of intestinal bacteria through the process of deconjugation and dehydroxylation. The secondary bile acids in humans include deoxycholic acid and lithocholic acid, formed from the 7alpha-dehydroxylation of cholic acid and chenodeoxycholic acid, respectively.

Genes
BBCT_0907: choloylglycine hydrolase [K01442; EC 3.5.1.24]

Compounds on the reference map, across all species
Cholic acid; Glycocholate; Chenodeoxycholate; Lithocholic acid; Deoxycholic acid; Taurocholate; Chenodeoxycholoyl-CoA; Taurochenodeoxycholate; Glycochenodeoxycholate; Ursodiol; Murideoxycholate; Hyodeoxycholate; Ursocholate; 12-Epideoxycholic acid; alpha-Muricholate; Hyocholate; Vulpecholate; alpha-Phocaecholic acid; beta-Phocaecholate; Bitocholate; Isolithocholate; Isochenodeoxycholate; Isoursodeoxycholate; Allochenodeoxycholate; Avicholate; Haemulcholate; Allodeoxycholate; Ursodeoxycholoyl-CoA; beta-Muricholate; omega-Muricholate; Allocholic acid; 3beta,12alpha-Dihydroxy-5beta-cholanoate; Alloavicholate; Avideoxycholate; Cygnocholate; Lithocholoyl-CoA
